Steroid degradation - Bacillus cereus AH187
KEGG pathway bcr00984
Organism: Bacillus cereus AH187 (Prokaryotes > Bacteria > Bacilli > Bacillus)
Projected from a reference pathway through KEGG orthologs, so not all of it need apply to this organism.
Only part of this genome's gene assignments is listed here.
Class: Metabolism > Xenobiotics biodegradation and metabolism

Reactions
3-[(3aS,4S,5R,7aS)-5-Hydroxy-7a-methyl-1-oxooctahydro-1H-inden-4-yl]-3-oxopropanoyl-CoA => Acetyl-CoA + (3aS,4S,5R,7aS)-5-Hydroxy-7a-methyl-1-oxooctahydro-1H-indene-4-carboxyl-CoA. 3-[(3aS,4S,5R,7aS)-5-Hydroxy-7a-methyl-1-oxooctahydro-1H-inden-4-yl]-3-oxopropanoyl-CoA + CoA <=> (3aS,4S,5R,7aS)-5-Hydroxy-7a-methyl-1-oxooctahydro-1H-indene-4-carboxyl-CoA + Acetyl-CoA (R13479, EC 2.3.1.16). Catalysed by acetyl-CoA acyltransferase: BCAH187_A5155.
9-Carboxy-6-methyl-3,7-dioxononanoyl-CoA => Acetyl-CoA + 7-Carboxy-4-methyl-5-oxoheptanoyl-CoA. 9-Carboxy-6-methyl-3,7-dioxononanoyl-CoA + CoA <=> 7-Carboxy-4-methyl-5-oxoheptanoyl-CoA + Acetyl-CoA (R13483, EC 2.3.1.16). Catalysed by acetyl-CoA acyltransferase: BCAH187_A5155.
3,24-Dioxocholest-4-en-26-oyl-CoA => Propanoyl-CoA + 3-Oxochol-4-en-24-oyl-CoA. 3,24-Dioxocholest-4-en-26-oyl-CoA + CoA <=> 3-Oxochol-4-en-24-oyl-CoA + Propanoyl-CoA (R13467, EC 2.3.1.16). Catalysed by acetyl-CoA acyltransferase: BCAH187_A5155.
3,22-Dioxochol-4-en-24-oyl-CoA => Acetyl-CoA + 3-Oxopregnene-20-carboxyl-CoA. 3,22-Dioxochol-4-en-24-oyl-CoA + CoA <=> 3-Oxopregnene-20-carboxyl-CoA + Acetyl-CoA (R13471, EC 2.3.1.16). Catalysed by acetyl-CoA acyltransferase: BCAH187_A5155.
